Lipid Metabolism in an organism or community that the file does not name
Subsystem of SRR9274917.asm1 (Gibbons-Lab/2021_microbiome_course_data), a genome-scale metabolic model of an organism or community that the file does not name. It holds 7 reactions and 3 genes.
The model file names no subsystems; reactions are grouped by the subsystem or pathway that their identifiers have in BiGG, VMH, KEGG or MetaCyc, so a group may be only a fragment of its pathway.

1. Transport by Glut-5 Transporter into Extracellular Space (GLCRt1)
   D-Glucarate [extracellular space] <-> D-Glucarate [cytosol]

2. Glycerate kinase (GLYCK_1)
   ATP + (R)-Glycerate -> 3-Phospho-D-glycerate + ADP + H+  (cytosol)
   Genes: k141_49_18

3. Glycerophosphodiester phosphodiesterase (Glycerophosphocholine) (GPDDA1_1)
   Sn-Glycero-3-phosphocholine + H2O -> Choline + Glycerol 3-phosphate + H+  (extracellular space)
   Genes: k141_21_39

4. Glycerophosphodiester phosphodiesterase (Glycerophosphoethanolamine) (GPDDA2_1)
   Glycerophosphoglycerol + H2O -> Glycerol 3-phosphate + Glycerol + H+  (extracellular space)
   Genes: k141_21_39

5. Glycerophosphodiester phosphodiesterase (Glycerophosphoserine) (GPDDA3_1)
   Glycerophosphoserine + H2O -> Glycerol 3-phosphate + H+ + L-Serine  (extracellular space)
   Genes: k141_21_39

6. Glycerophosphodiester phosphodiesterase (Glycerophosphoglycerol) (GPDDA4_1)
   Glycerophosphoglycerol [extracellular space] + H2O [cytosol] -> Glycerol 3-phosphate [cytosol] + Glycerol [cytosol] + H+ [cytosol]
   Genes: k141_21_39

7. NAD diphosphatase, peroxisomal (NADDPp_1)
   H2O + NAD+ <-> AMP + NMN + 2 H+  (cytosol)
   Genes: k141_46_8